KBase model GCF_000019525.1: Propanoate metabolism
Organism: Shewanella woodyi ATCC 51908
11 reactions and 10 genes.
The model file names no subsystems; reactions are grouped by the subsystem or pathway that their identifiers have in BiGG, VMH, KEGG or MetaCyc, so a group may be only a fragment of its pathway.

1. 2-Methyl-3-oxopropanoate:NAD+ oxidoreductase (CoA-propanoylating), EC 1.2.1.27
   NAD + CoA + 3-Oxo-2-methylpropanoate ⇌ NADH + CO2 + Propionyl-CoA  (cytosol)
   Genes: SWOO_RS05655 or SWOO_RS16490

2. propanoyl-CoA:oxaloacetate C-propanoyltransferase (thioester-hydrolysing, 1-carboxyethyl-forming), EC 2.3.3.5, 4.1.3.31
   H2O + Oxaloacetate + Propionyl-CoA → CoA + H+ + 2-Methylcitrate  (cytosol)
   Genes: SWOO_RS12825

3. 2-Hydroxybutane-1,2,3-tricarboxylate hydro-lyase, EC 4.2.1.79
   2-Methylcitrate ⇌ H2O + cis-2-Methylaconitate  (cytosol)
   Genes: SWOO_RS12820

4. (2S,3R)-3-Hydroxybutane-1,2,3-tricarboxylate hydro-lyase, EC 4.2.1.99
   Methylisocitrate ⇌ H2O + cis-2-Methylaconitate  (cytosol)
   Genes: SWOO_RS01470

5. propanoyl-CoA:formate C-propanoyltransferase, EC 2.3.1.-, 2.3.1.54
   CoA + 2-Oxobutyrate ⇌ Formate + Propionyl-CoA  (cytosol)
   Genes: SWOO_RS14910

6. propanoyl-CoA:phosphate propanoyltransferase, EC 2.3.1.-, 2.3.1.222, 2.3.1.8
   Phosphate + Propionyl-CoA ⇌ CoA + Propionyl phosphate  (cytosol)
   Genes: SWOO_RS14930

7. ATP:propanoate phosphotransferase, EC 2.7.2.1, 2.7.2.15
   ATP + Propionate ⇌ ADP + Propionyl phosphate  (cytosol)
   Genes: SWOO_RS14925

8. Propanoate:CoA ligase (ADP-forming), EC 6.2.1.13
   ATP + CoA + Propionate ⇌ ADP + Phosphate + Propionyl-CoA  (cytosol)
   Genes: SWOO_RS14035

9. (2S,3R)-3-hydroxybutane-1,2,3-tricarboxylate pyruvate-lyase (succinate-forming), EC 4.1.3.30
   Methylisocitrate ⇌ Pyruvate + Succinate  (cytosol)
   Genes: SWOO_RS12830

10. ATP:propanoate adenylyltransferase, EC 6.2.1.1, 6.2.1.17
   PPi + Propionyladenylate → ATP + Propionate  (cytosol)
   Genes: SWOO_RS14035

11. Propionyladenylate:CoA propionyltransferase, EC 6.2.1.1, 6.2.1.17
   CoA + Propionyladenylate → AMP + H+ + Propionyl-CoA  (cytosol)
   Genes: SWOO_RS14035

Genes: SWOO_RS05655, SWOO_RS16490, SWOO_RS12825, SWOO_RS12830, SWOO_RS14910, SWOO_RS14930, SWOO_RS14035, SWOO_RS12820, SWOO_RS14925, SWOO_RS01470